Pathway: Fatty acid degradation - Idiomarina loihiensis L2TR
KEGG pathway ilo00071
Organism: Idiomarina loihiensis L2TR (Prokaryotes > Bacteria > other Gammaproteobacteria > Idiomarina)
Genes are placed on KEGG's reference pathway by orthology. The organism may not use every step.
Class: Metabolism > Lipid metabolism

## beta-Oxidation (module M00087, complete in this genome)
(1) Palmitoyl-CoA => trans-Hexadec-2-enoyl-CoA. Palmitoyl-CoA + FAD <=> trans-Hexadec-2-enoyl-CoA + FADH2 (R01279, EC 1.3.8.7, 1.3.99.-). Catalysed by acyl-CoA dehydrogenase: IL1487; acyl-CoA dehydrogenase: IL1665, IL0917.
(2) trans-Hexadec-2-enoyl-CoA <=> (S)-3-Hydroxyhexadecanoyl-CoA. (S)-3-Hydroxyhexadecanoyl-CoA <=> trans-Hexadec-2-enoyl-CoA + H2O (R04738, EC 4.2.1.17). Catalysed by 3-hydroxyacyl-CoA dehydrogenase / enoyl-CoA hydratase / 3-hydroxybutyryl-CoA epimerase: IL0993; 3-hydroxyacyl-CoA dehydrogenase / enoyl-CoA hydratase / 3-hydroxybutyryl-CoA epimerase / enoyl-CoA isomerase: fadB (IL0011).
(3) (S)-3-Hydroxyhexadecanoyl-CoA <=> 3-Oxopalmitoyl-CoA. (S)-3-Hydroxyhexadecanoyl-CoA + NAD+ <=> 3-Oxopalmitoyl-CoA + NADH + H+ (R04737, EC 1.1.1.35). Catalysed by 3-hydroxyacyl-CoA dehydrogenase / enoyl-CoA hydratase / 3-hydroxybutyryl-CoA epimerase: IL0993; 3-hydroxyacyl-CoA dehydrogenase / enoyl-CoA hydratase / 3-hydroxybutyryl-CoA epimerase / enoyl-CoA isomerase: fadB.
(4) 3-Oxopalmitoyl-CoA <=> Tetradecanoyl-CoA + Acetyl-CoA. Tetradecanoyl-CoA + Acetyl-CoA <=> CoA + 3-Oxopalmitoyl-CoA (R03991, EC 2.3.1.16). Catalysed by acetyl-CoA acyltransferase: IL0994, fadA (IL0010).
(5) Tetradecanoyl-CoA => trans-Tetradec-2-enoyl-CoA. Tetradecanoyl-CoA + FAD <=> trans-Tetradec-2-enoyl-CoA + FADH2 (R03990, EC 1.3.8.7, 1.3.99.-). Catalysed by acyl-CoA dehydrogenase: IL1487; acyl-CoA dehydrogenase: IL1665, IL0917.
(6) trans-Tetradec-2-enoyl-CoA <=> (S)-3-Hydroxytetradecanoyl-CoA. (S)-3-Hydroxytetradecanoyl-CoA <=> trans-Tetradec-2-enoyl-CoA + H2O (R04740, EC 4.2.1.17). Catalysed by 3-hydroxyacyl-CoA dehydrogenase / enoyl-CoA hydratase / 3-hydroxybutyryl-CoA epimerase: IL0993; 3-hydroxyacyl-CoA dehydrogenase / enoyl-CoA hydratase / 3-hydroxybutyryl-CoA epimerase / enoyl-CoA isomerase: fadB.
(7) (S)-3-Hydroxytetradecanoyl-CoA <=> 3-Oxotetradecanoyl-CoA. (S)-3-Hydroxytetradecanoyl-CoA + NAD+ <=> 3-Oxotetradecanoyl-CoA + NADH (R04739, EC 1.1.1.35). Catalysed by 3-hydroxyacyl-CoA dehydrogenase / enoyl-CoA hydratase / 3-hydroxybutyryl-CoA epimerase: IL0993; 3-hydroxyacyl-CoA dehydrogenase / enoyl-CoA hydratase / 3-hydroxybutyryl-CoA epimerase / enoyl-CoA isomerase: fadB.
(8) 3-Oxotetradecanoyl-CoA <=> Lauroyl-CoA + Acetyl-CoA. Lauroyl-CoA + Acetyl-CoA <=> CoA + 3-Oxotetradecanoyl-CoA (R03858, EC 2.3.1.16). Catalysed by acetyl-CoA acyltransferase: IL0994, fadA.
(9) Lauroyl-CoA => 2-trans-Dodecenoyl-CoA. Lauroyl-CoA + FAD <=> 2-trans-Dodecenoyl-CoA + FADH2 (R03857, EC 1.3.8.7, 1.3.99.-). Catalysed by acyl-CoA dehydrogenase: IL1487; acyl-CoA dehydrogenase: IL1665, IL0917.
(10) 2-trans-Dodecenoyl-CoA <=> (S)-3-Hydroxydodecanoyl-CoA. (S)-3-Hydroxydodecanoyl-CoA <=> 2-trans-Dodecenoyl-CoA + H2O (R04170, EC 4.2.1.17). Catalysed by 3-hydroxyacyl-CoA dehydrogenase / enoyl-CoA hydratase / 3-hydroxybutyryl-CoA epimerase: IL0993; 3-hydroxyacyl-CoA dehydrogenase / enoyl-CoA hydratase / 3-hydroxybutyryl-CoA epimerase / enoyl-CoA isomerase: fadB.
(11) (S)-3-Hydroxydodecanoyl-CoA <=> 3-Oxododecanoyl-CoA. (S)-3-Hydroxydodecanoyl-CoA + NAD+ <=> 3-Oxododecanoyl-CoA + NADH + H+ (R04741, EC 1.1.1.35). Catalysed by 3-hydroxyacyl-CoA dehydrogenase / enoyl-CoA hydratase / 3-hydroxybutyryl-CoA epimerase: IL0993; 3-hydroxyacyl-CoA dehydrogenase / enoyl-CoA hydratase / 3-hydroxybutyryl-CoA epimerase / enoyl-CoA isomerase: fadB.
(12) 3-Oxododecanoyl-CoA <=> Decanoyl-CoA + Acetyl-CoA. Decanoyl-CoA + Acetyl-CoA <=> CoA + 3-Oxododecanoyl-CoA (R04742, EC 2.3.1.16). Catalysed by acetyl-CoA acyltransferase: IL0994, fadA.
(13) Decanoyl-CoA => trans-Dec-2-enoyl-CoA. Decanoyl-CoA + FAD <=> trans-Dec-2-enoyl-CoA + FADH2 (R04754, EC 1.3.8.7, 1.3.99.-). Catalysed by acyl-CoA dehydrogenase: IL1487; acyl-CoA dehydrogenase: IL1665, IL0917.
(14) trans-Dec-2-enoyl-CoA <=> (S)-Hydroxydecanoyl-CoA. (S)-Hydroxydecanoyl-CoA <=> trans-Dec-2-enoyl-CoA + H2O (R04744, EC 4.2.1.17). Catalysed by 3-hydroxyacyl-CoA dehydrogenase / enoyl-CoA hydratase / 3-hydroxybutyryl-CoA epimerase: IL0993; 3-hydroxyacyl-CoA dehydrogenase / enoyl-CoA hydratase / 3-hydroxybutyryl-CoA epimerase / enoyl-CoA isomerase: fadB.
(15) (S)-Hydroxydecanoyl-CoA <=> 3-Oxodecanoyl-CoA. Reaction R04743. No gene is listed for this step.
(16) 3-Oxodecanoyl-CoA <=> Octanoyl-CoA + Acetyl-CoA. Octanoyl-CoA + Acetyl-CoA <=> CoA + 3-Oxodecanoyl-CoA (R03778, EC 2.3.1.16). Catalysed by acetyl-CoA acyltransferase: IL0994, fadA.
(17) Octanoyl-CoA => trans-Oct-2-enoyl-CoA. Octanoyl-CoA + FAD <=> trans-Oct-2-enoyl-CoA + FADH2 (R03777, EC 1.3.8.7, 1.3.99.-). Catalysed by acyl-CoA dehydrogenase: IL1487; acyl-CoA dehydrogenase: IL1665, IL0917.
(18) trans-Oct-2-enoyl-CoA <=> (S)-3-Hydroxyoctanoyl-CoA. (S)-3-Hydroxyoctanoyl-CoA <=> trans-Oct-2-enoyl-CoA + H2O (R04746, EC 4.2.1.17). Catalysed by 3-hydroxyacyl-CoA dehydrogenase / enoyl-CoA hydratase / 3-hydroxybutyryl-CoA epimerase: IL0993; 3-hydroxyacyl-CoA dehydrogenase / enoyl-CoA hydratase / 3-hydroxybutyryl-CoA epimerase / enoyl-CoA isomerase: fadB.
(19) (S)-3-Hydroxyoctanoyl-CoA <=> 3-Oxooctanoyl-CoA. (S)-3-Hydroxyoctanoyl-CoA + NAD+ <=> 3-Oxooctanoyl-CoA + NADH + H+ (R04745, EC 1.1.1.35). Catalysed by 3-hydroxyacyl-CoA dehydrogenase / enoyl-CoA hydratase / 3-hydroxybutyryl-CoA epimerase: IL0993; 3-hydroxyacyl-CoA dehydrogenase / enoyl-CoA hydratase / 3-hydroxybutyryl-CoA epimerase / enoyl-CoA isomerase: fadB.
(20) 3-Oxooctanoyl-CoA <=> Hexanoyl-CoA + Acetyl-CoA. Hexanoyl-CoA + Acetyl-CoA <=> CoA + 3-Oxooctanoyl-CoA (R04747, EC 2.3.1.16). Catalysed by acetyl-CoA acyltransferase: IL0994, fadA.
(21) Hexanoyl-CoA => trans-Hex-2-enoyl-CoA. Hexanoyl-CoA + FAD <=> trans-Hex-2-enoyl-CoA + FADH2 (R04751, EC 1.3.8.7, 1.3.99.-). Catalysed by acyl-CoA dehydrogenase: IL1487; acyl-CoA dehydrogenase: IL1665, IL0917.
(22) trans-Hex-2-enoyl-CoA <=> (S)-Hydroxyhexanoyl-CoA. (S)-Hydroxyhexanoyl-CoA <=> trans-Hex-2-enoyl-CoA + H2O (R04749, EC 4.2.1.17). Catalysed by 3-hydroxyacyl-CoA dehydrogenase / enoyl-CoA hydratase / 3-hydroxybutyryl-CoA epimerase: IL0993; 3-hydroxyacyl-CoA dehydrogenase / enoyl-CoA hydratase / 3-hydroxybutyryl-CoA epimerase / enoyl-CoA isomerase: fadB.
(23) (S)-Hydroxyhexanoyl-CoA <=> 3-Oxohexanoyl-CoA. (S)-Hydroxyhexanoyl-CoA + NAD+ <=> 3-Oxohexanoyl-CoA + NADH + H+ (R04748, EC 1.1.1.35). Catalysed by 3-hydroxyacyl-CoA dehydrogenase / enoyl-CoA hydratase / 3-hydroxybutyryl-CoA epimerase: IL0993; 3-hydroxyacyl-CoA dehydrogenase / enoyl-CoA hydratase / 3-hydroxybutyryl-CoA epimerase / enoyl-CoA isomerase: fadB.
(24) 3-Oxohexanoyl-CoA <=> Butanoyl-CoA + Acetyl-CoA. Acetyl-CoA + Butanoyl-CoA <=> CoA + 3-Oxohexanoyl-CoA (R01177, EC 2.3.1.16, 2.3.1.9). Catalysed by acetyl-CoA C-acetyltransferase: IL0872; acetyl-CoA acyltransferase: IL0994, fadA.
(25) Butanoyl-CoA => Crotonoyl-CoA. Butanoyl-CoA + FAD <=> FADH2 + Crotonoyl-CoA (R01175, EC 1.3.8.7, 1.3.99.-). Catalysed by acyl-CoA dehydrogenase: IL1487; acyl-CoA dehydrogenase: IL1665, IL0917.
(26) Crotonoyl-CoA <=> (S)-3-Hydroxybutanoyl-CoA. (S)-3-Hydroxybutanoyl-CoA <=> Crotonoyl-CoA + H2O (R03026, EC 4.2.1.17). Catalysed by 3-hydroxyacyl-CoA dehydrogenase / enoyl-CoA hydratase / 3-hydroxybutyryl-CoA epimerase: IL0993; 3-hydroxyacyl-CoA dehydrogenase / enoyl-CoA hydratase / 3-hydroxybutyryl-CoA epimerase / enoyl-CoA isomerase: fadB.
(27) (S)-3-Hydroxybutanoyl-CoA <=> Acetoacetyl-CoA. (S)-3-Hydroxybutanoyl-CoA + NAD+ <=> Acetoacetyl-CoA + NADH + H+ (R01975, EC 1.1.1.35). Catalysed by 3-hydroxyacyl-CoA dehydrogenase / enoyl-CoA hydratase / 3-hydroxybutyryl-CoA epimerase: IL0993; 3-hydroxyacyl-CoA dehydrogenase / enoyl-CoA hydratase / 3-hydroxybutyryl-CoA epimerase / enoyl-CoA isomerase: fadB.
(28) Acetoacetyl-CoA <=> Acetyl-CoA. 2 Acetyl-CoA <=> CoA + Acetoacetyl-CoA (R00238, EC 2.3.1.16, 2.3.1.9). Catalysed by acetyl-CoA C-acetyltransferase: IL0872; acetyl-CoA acyltransferase: IL0994, fadA.

## Further reactions
Hexadecanoic acid <=> Palmitoyl-CoA. ATP + Hexadecanoic acid + CoA <=> AMP + Palmitoyl-CoA + Diphosphate (R01280, EC 6.2.1.3). Catalysed by long-chain-fatty-acid---CoA ligase: fadD (IL1827).
(S)-3-Hydroxybutanoyl-CoA <=> (R)-3-Hydroxybutanoyl-CoA (R03276, EC 5.1.2.3). Catalysed by 3-hydroxyacyl-CoA dehydrogenase / enoyl-CoA hydratase / 3-hydroxybutyryl-CoA epimerase: IL0993; 3-hydroxyacyl-CoA dehydrogenase / enoyl-CoA hydratase / 3-hydroxybutyryl-CoA epimerase / enoyl-CoA isomerase: fadB.
Glutaryl-CoA => Crotonoyl-CoA. Glutaryl-CoA + FAD <=> FADH2 + Crotonoyl-CoA + CO2 (R02487, EC 1.3.8.6). Catalysed by glutaryl-CoA dehydrogenase: IL0178.
cis,cis-3,6-Dodecadienoyl-CoA <=> trans,cis-Lauro-2,6-dienoyl-CoA (R04756, EC 5.3.3.8). Catalysed by 3-hydroxyacyl-CoA dehydrogenase / enoyl-CoA hydratase / 3-hydroxybutyryl-CoA epimerase / enoyl-CoA isomerase: fadB.
Primary alcohol <=> Aldehyde. Primary alcohol + NAD+ <=> Aldehyde + NADH + H+ (R00623, EC 1.1.1.1). Catalysed by S-(hydroxymethyl)glutathione dehydrogenase / alcohol dehydrogenase: adhC (IL1773); alcohol dehydrogenase: IL0796.
Aldehyde <=> Fatty acid. Aldehyde + NAD+ + H2O <=> Fatty acid + NADH + H+ (R00631, EC 1.2.1.3). Catalysed by aldehyde dehydrogenase (NAD+): IL1993.

## Modules complete in this genome
beta-Oxidation, acyl-CoA synthesis (M00086)
beta-Oxidation (M00087)
